Hyphomicrobium-nitrativorans (paromita98/RECONSTRUCTION-OF-GENOME-SCALE-METABOLIC-MODEL): adenine and adenosine salvage II
Organism: Hyphomicrobium nitrativorans
4 reactions and 1 gene.

reaction | equation | compartment | EC | gene rule | PMID
AMP:diphosphate phospho-D-ribosyltransferase | Adenine + PRPP -> H+ + AMP + PPi | cytosol | 2.4.2.7 | NC_022997_1_3617903_3617388 | -
GMP:diphosphate 5-phospho-alpha-D-ribosyltransferase | PRPP + Guanine -> H+ + PPi + GMP | cytosol | 2.4.2.7 | NC_022997_1_3617903_3617388 | -
1-(5'-Phosphoribosyl)-5-amino-4-imidazolecarboxamide:pyrophosphate phosphoribosyltransferase | PRPP + 5-Amino-4-imidazolecarboxyamide -> H+ + PPi + AICAR | cytosol | 2.4.2.7 | NC_022997_1_3617903_3617388 | -
adenine phosphoribosyltransferase | H+ + PPi + AICAR <-> PRPP + C04051 | cytosol | 2.4.2.7 | NC_022997_1_3617903_3617388 | -